Genome-scale model of Yarrowia lipolytica W29 (yhong075-sketch/iyali26_gem): Vitamin B6 metabolism
Organism: Yarrowia lipolytica
8 reactions and 6 genes.

1. pyridoxamine 5'-phosphate oxidase (R686), EC 1.4.3.5
   H2O + oxygen + pyridoxamine 5'-phosphate => ammonium + hydrogen peroxide + pyridoxal 5'-phosphate  (cytoplasm)
   Genes: YALI1_D17482g
   Rhea 15817, 15818; KEGG R00277; MetaNetX MNXR103355

2. pyridoxine 5'-phosphate oxidase (R687), EC 1.4.3.5
   oxygen + pyridoxine 5'-phosphate <=> hydrogen peroxide + pyridoxal 5'-phosphate  (cytoplasm)
   Genes: YALI1_D17482g
   Rhea 15149, 15150; KEGG R00278; MetaNetX MNXR102438

3. pyridoxine oxidase (R688), EC 1.4.3.5
   oxygen + pyridoxine => hydrogen peroxide + pyridoxal  (cytoplasm)
   Genes: YALI1_D17482g
   Rhea 15033, 15034; KEGG R01711; MetaNetX MNXR103363

4. pyridoxal oxidase (R685), EC 1.4.3.5
   2 H2O + ammonium + 0.5 oxygen + pyridoxal + H+_p+1 => 2 hydrogen peroxide + pyridoxamine  (cytoplasm)
   Genes: YALI1_D17482g
   MetaNetX MNXR103365

5. Pyridoxine:NADP+ 4-oxidoreductase (R2189), EC 1.1.1.65
   NADP(+)_C21H28N7O17P3 + pyridoxine <=> H+_p+1 + NADPH + pyridoxal  (cytoplasm)
   Genes: YALI1_F03136g
   Rhea 16129, 16130; KEGG R01708; MetaNetX MNXR103366

6. 4-hydroxy-L-threonine synthase (R51), EC 4.2.3.1
   H2O + 4-(phosphonooxy)-L-threonine + 2 H+_p+1 => phosphate + 4-hydroxy-L-threonine  (cytoplasm)
   Genes: YALI1_F30459g
   Rhea 30659, 30660; KEGG R05086; MetaNetX MNXR95024

7. NO NAME (R2188), EC 3.5.1.2, 4.3.3.6
   D-ribulose 5-phosphate + L-glutamine + glyceraldehyde 3-phosphate + 2 H+_p+1 => 3 H2O + phosphate + L-glutamate + pyridoxal 5'-phosphate  (cytoplasm)
   Genes: YALI1_E24461g and YALI1_C33299g
   MetaNetX MNXR146192

8. pyridoxine kinase (R1306), EC 2.7.1.35, 2.7.1.-
   ATP + pyridoxine => ADP + pyridoxine 5'-phosphate  (cytoplasm)
   Genes: COBRAProtein874
   Rhea 25108, 25109; KEGG R01909; MetaNetX MNXR103362